mixed acid fermentation in Eggerthella lenta DSM 2243
Subsystem of Generated by homology with MetaCyc database (JunGeng/Microbiota-D3), a genome-scale metabolic model of Eggerthella lenta DSM 2243. It holds 12 reactions and 13 genes.

1. fumarase;fumarate hydratase;fumarase C;fumarase A;fumarase B (FUMHYDR-RXN), EC 4.2.1.2
   (S)-malate ⇌ fumarate + H2O  (system)
   Genes: LUA64_RS05385 [WP_009304722.1]

2. fumarate reductase (R601-RXN), EC 1.3.5.4
   fumarate + MQH2 ⇌ Menaquinones + succinate  (system)
   Genes: LUA64_RS01205 [WP_009607943.1]

3. formate hydrogenlyase complex (FHLMULTI-RXN)
   formate + H+ → CO2 + H2  (system)
   Genes: LUA64_RS13175 [WP_009305216.1] or WP_009305217.1 or WP_009305218.1

4. acetate kinase (ACETATEKIN-RXN), EC 2.7.2.1
   acetate + ATP ⇌ acetyl phosphate + ADP  (system)
   Genes: LUA64_RS08160 [WP_009307147.1]

5. phosphate acetyltransferase;phosphotransacetylase (PHOSACETYLTRANS-RXN), EC 2.3.1.8
   acetyl-CoA + phosphate ⇌ acetyl phosphate + CoA  (system)
   Genes: pta [WP_009307146.1]

6. pyruvate kinase (PEPDEPHOS-RXN), EC 2.7.1.40
   ADP + phosphoenolpyruvate + H+ → ATP + pyruvate  (system)
   Genes: pyk [WP_015760401.1]

7. phosphoenolpyruvate carboxylase (PEPCARBOX-RXN), EC 4.1.1.31
   hydrogencarbonate + phosphoenolpyruvate → oxaloacetate + phosphate  (system)
   Genes: WP_009608513.1

8. citrate synthase (CITSYN-RXN), EC 2.3.3.16, 2.3.3.1
   acetyl-CoA + oxaloacetate + H2O → citrate + CoA + H+  (system)
   Genes: LUA64_RS00410 [WP_009305662.1]

9. citrate hydro-lyase;citrate dehydratase;citrate hydro-lyase (cis-aconitate-forming);aconitase;aconitate hydratase;Cytoplasmic aconitate hydratase (ACONITATEDEHYDR-RXN)
   citrate ⇌ cis-aconitate + H2O  (system)
   Genes: WP_015761104.1

10. D-threo-isocitrate hydro-lyase (cis-aconitate-forming);aconitate hydratase;aconitase (ACONITATEHYDR-RXN)
   cis-aconitate + H2O ⇌ D-threo-isocitrate  (system)
   Genes: WP_015761104.1

11. isocitrate dehydrogenase;NADP-dependent isocitrate dehydrogenase;NADP+-dependent isocitrate dehydrogenase (ISOCITDEH-RXN), EC 1.1.1.42
   NADP+ + D-threo-isocitrate ⇌ 2-oxoglutarate + CO2 + NADPH  (system)
   Genes: WP_015760570.1

12. malate dehydrogenase;malate dehydrogenase (NAD-linked);malate dehydrogenase (NAD) (MALATE-DEH-RXN), EC 1.1.1.37
   (S)-malate + NAD+ ⇌ NADH + oxaloacetate + H+  (system)
   Genes: mdh [WP_009304727.1]